Lactobacillus plantarum strain Nizo2726 (Tjmoutinho/Lactobacillus): Peptidoglycan biosynthesis
Organism: Lactiplantibacillus plantarum
7 reactions and 5 genes.
The model file names no subsystems; reactions are grouped by the subsystem or pathway that their identifiers have in BiGG, VMH, KEGG or MetaCyc, so a group may be only a fragment of its pathway.

1. UDP-N-acetylmuramoyl-L-alanyl-D-glutamate:L-lysine gamma-ligase (ADP-forming) (rxn02009_c), EC 6.3.2.7
   ATP + L-Lysine + UDP-N-acetylmuramoyl-L-alanyl-D-glutamate ⇌ ADP + Phosphate + H+ + UDP-N-acetylmuramoyl-L-alanyl-D-glutamyl-L-lysine  (cytosol)
   Genes: 1590_._206_._peg_._206

2. Undecaprenyl-diphosphate phosphohydrolase (rxn03901_c), EC 3.6.1.27
   H2O + Bactoprenyl diphosphate → Phosphate + 2 H+ + Undecaprenylphosphate  (cytosol)
   Genes: 1590_._206_._peg_._2109

3. UDPMurAc(oyl-L-Ala-D-gamma-Glu-L-Lys-D-Ala-D-Ala):undecaprenyl-phosphate phospho-N-acetylmuramoyl-pentapeptide-transferase (rxn03903_c), EC 2.7.8.13
   Undecaprenylphosphate + UDPMurAc(oyl-L-Ala-D-gamma-Glu-L-Lys-D-Ala-D-Ala) ⇌ UMP + MurAc(oyl-L-Ala-D-gamma-Glu-L-Lys-D-Ala-D-Ala)-diphospho- undecaprenol  (cytosol)
   Genes: 1590_._206_._peg_._2820

4. UDP-N-acetylmuramoyl-L-alanyl-gamma-D-glutamyl-meso-2,6-diaminopimeloyl-D-alanyl-D-alanine:undecaprenyl-phosphate phospho-N-acetylmuramoyl-pentapeptide-transferase (rxn03904_c), EC 2.7.8.13
   Undecaprenylphosphate + UDP-N-acetylmuramoyl-L-alanyl-D-glutamyl-6-carboxy-L-lysyl-D-alanyl- D-alanine ⇌ UMP + Undecaprenyl-diphospho-N-acetylmuramoyl-L-alanyl-D-glutamyl-meso-2-6-diaminopimeloyl-D-alanyl-D-alanine  (cytosol)
   Genes: 1590_._206_._peg_._2820

5. UDP-N-acetyl-D-glucosamine:undecaprenyl-diphospho-N-acetylmuramoyl-L-alanyl-gamma-D-glutamyl-meso-2,6-diaminopimeloyl-D-alanyl-D-alanine 4-beta-N-acetylglucosaminlytransferase (rxn03408_c), EC 2.4.1.227
   UDP-N-acetylglucosamine + Undecaprenyl-diphospho-N-acetylmuramoyl-L-alanyl-D-glutamyl-meso-2-6-diaminopimeloyl-D-alanyl-D-alanine ⇌ UDP + Undecaprenyl-diphospho-N-acetylmuramoyl--N-acetylglucosamine-L-ala-D-glu-meso-2-6-diaminopimeloyl-D-ala-D-ala  (cytosol)
   Genes: 1590_._206_._peg_._2818

6. UDP-N-acetyl-D-glucosamine:N-acetyl-alpha-D-muramyl(oyl-L-Ala-gamma-D-Glu-L-Lys-D-Ala-D-Ala)-diphosphoundecaprenol 4-beta-N-acetylglucosaminlytransferase (rxn03933_c), EC 2.4.1.227
   UDP-N-acetylglucosamine + MurAc(oyl-L-Ala-D-gamma-Glu-L-Lys-D-Ala-D-Ala)-diphospho- undecaprenol ⇌ UDP + Undecaprenyl-diphospho-N-acetylmuramoyl-(N-acetylglucosamine)-L-alanyl-gamma-D-glutamyl-L-lysyl-D-alanyl-D-alanine  (cytosol)
   Genes: 1590_._206_._peg_._2818

7. Undecaprenyl-diphospho-N-acetylmuramoyl-(N-acetylglucosamine)-L-alanyl-gamma-D-glutamyl-L-lysyl-D-alanyl-D-alanine:ammonia ligase (ADP-forming) (rxn03407_c), EC 6.3.5.-
   ATP + NH3 + Undecaprenyl-diphospho-N-acetylmuramoyl-(N-acetylglucosamine)-L-alanyl-gamma-D-glutamyl-L-lysyl-D-alanyl-D-alanine → ADP + Phosphate + H+ + Undecaprenyl-diphospho-N-acetylmuramoyl-(N-acetylglucosamine)-L-alanyl-D-isoglutaminyl-L-lysyl-D-alanyl-D-alanine  (cytosol)
   Genes: 1590_._206_._peg_._216

Genes: 1590_._206_._peg_._2818, 1590_._206_._peg_._2820, 1590_._206_._peg_._206, 1590_._206_._peg_._216, 1590_._206_._peg_._2109